2-Oxocarboxylic acid metabolism - Candidatus Desulfovibrio trichonymphae
KEGG pathway dtr01210
Organism: Candidatus Desulfovibrio trichonymphae (Prokaryotes > Bacteria > Thermodesulfobacteriota > Desulfovibrio)
The steps and any description are KEGG's general ones. This genome's genes are matched to them by orthology.
Class: Pathway map

Valine/isoleucine biosynthesis, pyruvate => valine / 2-oxobutanoate => isoleucine (module M00019, complete in this genome)
1) Pyruvate => (S)-2-Acetolactate. (S)-2-Acetolactate + CO2 <=> 2 Pyruvate (R00226, EC 2.2.1.6). Catalysed by acetolactate synthase I/II/III large subunit: ilvI (RSDT_0189); acetolactate synthase I/III small subunit: ilvH (RSDT_0190).
2) (S)-2-Acetolactate <=> 3-Hydroxy-3-methyl-2-oxobutanoic acid (R05071, EC 1.1.1.86). Catalysed by ketol-acid reductoisomerase: ilvC (RSDT_0191).
3) 3-Hydroxy-3-methyl-2-oxobutanoic acid => (R)-2,3-Dihydroxy-3-methylbutanoate. (R)-2,3-Dihydroxy-3-methylbutanoate + NADP+ <=> 3-Hydroxy-3-methyl-2-oxobutanoic acid + NADPH + H+ (R04440, EC 1.1.1.86). Catalysed by ketol-acid reductoisomerase: ilvC.
* Alternative to steps 2-3: (S)-2-Acetolactate => (R)-2,3-Dihydroxy-3-methylbutanoate. (R)-2,3-Dihydroxy-3-methylbutanoate + NADP+ <=> (S)-2-Acetolactate + NADPH + H+ (R04439, EC 1.1.1.86). Catalysed by ketol-acid reductoisomerase: ilvC.
4) (R)-2,3-Dihydroxy-3-methylbutanoate => 3-Methyl-2-oxobutanoic acid. (R)-2,3-Dihydroxy-3-methylbutanoate <=> 3-Methyl-2-oxobutanoic acid + H2O (R04441, EC 4.2.1.9). Catalysed by dihydroxy-acid dehydratase: ilvD (RSDT_0102).
5) 3-Methyl-2-oxobutanoic acid <=> L-Valine. L-Valine + 2-Oxoglutarate <=> 3-Methyl-2-oxobutanoic acid + L-Glutamate (R01214, EC 2.6.1.42). Catalysed by branched-chain amino acid aminotransferase: ilvE (RSDT_0122).
6) New starting compound: 2-Oxobutanoate => (S)-2-Aceto-2-hydroxybutanoate. Pyruvate + 2-Oxobutanoate <=> (S)-2-Aceto-2-hydroxybutanoate + CO2 (R08648, EC 2.2.1.6). Catalysed by acetolactate synthase I/II/III large subunit: ilvI; acetolactate synthase I/III small subunit: ilvH.
7) (S)-2-Aceto-2-hydroxybutanoate <=> (R)-3-Hydroxy-3-methyl-2-oxopentanoate (R05069, EC 1.1.1.86). Catalysed by ketol-acid reductoisomerase: ilvC.
8) (R)-3-Hydroxy-3-methyl-2-oxopentanoate => (R)-2,3-Dihydroxy-3-methylpentanoate. (R)-2,3-Dihydroxy-3-methylpentanoate + NADP+ <=> (R)-3-Hydroxy-3-methyl-2-oxopentanoate + NADPH + H+ (R05068, EC 1.1.1.86). Catalysed by ketol-acid reductoisomerase: ilvC.
9) (R)-2,3-Dihydroxy-3-methylpentanoate => (S)-3-Methyl-2-oxopentanoic acid. (R)-2,3-Dihydroxy-3-methylpentanoate <=> (S)-3-Methyl-2-oxopentanoic acid + H2O (R05070, EC 4.2.1.9). Catalysed by dihydroxy-acid dehydratase: ilvD.
10) (S)-3-Methyl-2-oxopentanoic acid <=> L-Isoleucine. L-Isoleucine + 2-Oxoglutarate <=> (S)-3-Methyl-2-oxopentanoic acid + L-Glutamate (R02199, EC 2.6.1.42). Catalysed by branched-chain amino acid aminotransferase: ilvE.

Citrate cycle, first carbon oxidation, oxaloacetate => 2-oxoglutarate (module M00010, complete in this genome)
1) Oxaloacetate + Acetyl-CoA => Citrate. Citrate + CoA <=> Acetyl-CoA + H2O + Oxaloacetate (R00351, EC 2.3.3.3). Catalysed by citrate (Re)-synthase: RSDT_0090.
2) Citrate => Isocitrate. Citrate <=> cis-Aconitate + H2O (R01325, EC 4.2.1.3). Catalysed by aconitate hydratase: acnA (RSDT_0092). Then: Isocitrate <=> cis-Aconitate + H2O (R01900, EC 4.2.1.3). Catalysed by aconitate hydratase: acnA. Alternatively: Citrate <=> Isocitrate (R01324, EC 4.2.1.3). Catalysed by aconitate hydratase: acnA.
3) Isocitrate => 2-Oxoglutarate. Isocitrate + NADP+ <=> Oxalosuccinate + NADPH + H+ (R01899, EC 1.1.1.42). Catalysed by isocitrate dehydrogenase: icd (RSDT_0091). Then: Oxalosuccinate <=> 2-Oxoglutarate + CO2 (R00268, EC 1.1.1.42). Catalysed by isocitrate dehydrogenase: icd. Alternatively: Isocitrate + NADP+ <=> 2-Oxoglutarate + CO2 + NADPH + H+ (R00267, EC 1.1.1.42). Catalysed by isocitrate dehydrogenase: icd.

Ornithine biosynthesis, glutamate => ornithine (module M00028, complete in this genome)
1) L-Glutamate => N-Acetyl-L-glutamate. Acetyl-CoA + L-Glutamate <=> CoA + N-Acetyl-L-glutamate (R00259, EC 2.3.1.1). Catalysed by amino-acid N-acetyltransferase: argA (RSDT_0317); glutamate N-acetyltransferase / amino-acid N-acetyltransferase: argJ (RSDT_0658).
2) N-Acetyl-L-glutamate => N-Acetyl-L-glutamate 5-phosphate. ATP + N-Acetyl-L-glutamate <=> ADP + N-Acetyl-L-glutamate 5-phosphate (R02649, EC 2.7.2.8). Catalysed by acetylglutamate kinase: argB (RSDT_1032).
3) N-Acetyl-L-glutamate 5-phosphate => N-Acetyl-L-glutamate 5-semialdehyde. N-Acetyl-L-glutamate 5-semialdehyde + Orthophosphate + NADP+ <=> N-Acetyl-L-glutamate 5-phosphate + NADPH + H+ (R03443, EC 1.2.1.38). Catalysed by N-acetyl-gamma-glutamyl-phosphate reductase: argC (RSDT_0240).
4) N-Acetyl-L-glutamate 5-semialdehyde => N-Acetylornithine. N-Acetylornithine + 2-Oxoglutarate <=> N-Acetyl-L-glutamate 5-semialdehyde + L-Glutamate (R02283, EC 2.6.1.11). Catalysed by acetylornithine/N-succinyldiaminopimelate aminotransferase: argD (RSDT_0407).
5) N-Acetylornithine => L-Ornithine. N-Acetylornithine + L-Glutamate <=> L-Ornithine + N-Acetyl-L-glutamate (R02282, EC 2.3.1.35). Catalysed by glutamate N-acetyltransferase / amino-acid N-acetyltransferase: argJ.

Leucine biosynthesis, 2-oxoisovalerate => 2-oxoisocaproate (module M00432, complete in this genome)
1) 3-Methyl-2-oxobutanoic acid + Acetyl-CoA => alpha-Isopropylmalate. alpha-Isopropylmalate + CoA <=> Acetyl-CoA + 3-Methyl-2-oxobutanoic acid + H2O (R01213, EC 2.3.3.13). Catalysed by 2-isopropylmalate synthase: RSDT_0069, leuA (RSDT_0760).
2) alpha-Isopropylmalate => (2R,3S)-3-Isopropylmalate. alpha-Isopropylmalate <=> 2-Isopropylmaleate + H2O (R03968, EC 4.2.1.33). Catalysed by 3-isopropylmalate/(R)-2-methylmalate dehydratase large subunit: leuC (RSDT_0761); 3-isopropylmalate/(R)-2-methylmalate dehydratase small subunit: leuD (RSDT_0762). Then: (2R,3S)-3-Isopropylmalate <=> 2-Isopropylmaleate + H2O (R04001, EC 4.2.1.33). Catalysed by 3-isopropylmalate/(R)-2-methylmalate dehydratase large subunit: leuC; 3-isopropylmalate/(R)-2-methylmalate dehydratase small subunit: leuD.
3) (2R,3S)-3-Isopropylmalate => 4-Methyl-2-oxopentanoate. (2R,3S)-3-Isopropylmalate + NAD+ <=> (2S)-2-Isopropyl-3-oxosuccinate + NADH + H+ (R04426, EC 1.1.1.85). Catalysed by 3-isopropylmalate dehydrogenase: leuB (RSDT_0763). Then: 4-Methyl-2-oxopentanoate + CO2 <=> (2S)-2-Isopropyl-3-oxosuccinate (R01652). Non-enzymatic.

Pyruvate oxidation, pyruvate => acetyl-CoA (module M00307, complete in this genome)
1) Pyruvate + Thiamin diphosphate => 2-(alpha-Hydroxyethyl)thiamine diphosphate. Pyruvate + Thiamin diphosphate <=> 2-(alpha-Hydroxyethyl)thiamine diphosphate + CO2 (R00014, EC 2.2.1.6). Catalysed by acetolactate synthase I/II/III large subunit: ilvI; acetolactate synthase I/III small subunit: ilvH.
2) 2-(alpha-Hydroxyethyl)thiamine diphosphate + Enzyme N6-(lipoyl)lysine => [Dihydrolipoyllysine-residue acetyltransferase] S-acetyldihydrolipoyllysine + Thiamin diphosphate. Reaction R03270. No gene is listed for this step.
3) [Dihydrolipoyllysine-residue acetyltransferase] S-acetyldihydrolipoyllysine => Acetyl-CoA + Enzyme N6-(dihydrolipoyl)lysine. Reaction R02569. No gene is listed for this step.
* Alternative to steps 1-3: Pyruvate => Acetyl-CoA. Pyruvate + CoA + NAD+ <=> Acetyl-CoA + CO2 + NADH + H+ (R00209, EC 1.2.1.104). Catalysed by dihydrolipoyl dehydrogenase: gcvL (RSDT_0445). Alternatively: 2 Reduced ferredoxin + Acetyl-CoA + CO2 + 2 H+ <=> 2 Oxidized ferredoxin + Pyruvate + CoA (R01196, EC 1.2.7.1, 1.2.7.11). Catalysed by 2-oxoglutarate/2-oxoacid ferredoxin oxidoreductase subunit alpha: korA (RSDT_0857); 2-oxoglutarate/2-oxoacid ferredoxin oxidoreductase subunit beta: korB (RSDT_0856); pyruvate-ferredoxin/flavodoxin oxidoreductase: nifJ (RSDT_1013). Alternatively: Pyruvate + CoA + Oxidized flavodoxin <=> Acetyl-CoA + CO2 + Reduced flavodoxin (R10866, EC 1.2.8.1). Catalysed by pyruvate-ferredoxin/flavodoxin oxidoreductase: nifJ.
4) Enzyme N6-(dihydrolipoyl)lysine => Enzyme N6-(lipoyl)lysine. Enzyme N6-(dihydrolipoyl)lysine + NAD+ <=> Enzyme N6-(lipoyl)lysine + NADH + H+ (R07618, EC 1.8.1.4). Catalysed by dihydrolipoyl dehydrogenase: gcvL.

Isoleucine biosynthesis, pyruvate => 2-oxobutanoate (module M00535, partly present)
1) Pyruvate => (R)-2-Methylmalate. Reaction R07399. No gene is listed for this step.
2) (R)-2-Methylmalate => 2-Methylmaleate. (R)-2-Methylmalate <=> 2-Methylmaleate + H2O (R03896, EC 4.2.1.35). Catalysed by 3-isopropylmalate/(R)-2-methylmalate dehydratase large subunit: leuC; 3-isopropylmalate/(R)-2-methylmalate dehydratase small subunit: leuD.
3) 2-Methylmaleate => D-erythro-3-Methylmalate. 2-Methylmaleate + H2O <=> D-erythro-3-Methylmalate (R03898, EC 4.2.1.35). Catalysed by 3-isopropylmalate/(R)-2-methylmalate dehydratase large subunit: leuC; 3-isopropylmalate/(R)-2-methylmalate dehydratase small subunit: leuD.
4) D-erythro-3-Methylmalate => 2-Oxobutanoate. 2-Oxobutanoate + CO2 + NADH + H+ <=> D-erythro-3-Methylmalate + NAD+ (R00994, EC 1.1.1.85). Catalysed by 3-isopropylmalate dehydrogenase: leuB.

Further reactions
* L-Aspartate => 4-Phospho-L-aspartate. ATP + L-Aspartate <=> ADP + 4-Phospho-L-aspartate (R00480, EC 2.7.2.4). Catalysed by aspartate kinase: lysC (RSDT_0709).
* 4-Phospho-L-aspartate => L-Aspartate 4-semialdehyde. L-Aspartate 4-semialdehyde + Orthophosphate + NADP+ <=> 4-Phospho-L-aspartate + NADPH + H+ (R02291, EC 1.2.1.11). Catalysed by aspartate-semialdehyde dehydrogenase: asd (RSDT_1035).
* Links 2-Oxoglutarate + L-Phenylalanine and L-Glutamate + Phenylpyruvate. L-Phenylalanine + 2-Oxoglutarate <=> Phenylpyruvate + L-Glutamate (R00694, EC 2.6.1.1). Catalysed by aspartate aminotransferase: aspB (RSDT_0548); aspartate aminotransferase: yhdR (RSDT_0562).
* Links 2-Oxoglutarate + L-Tyrosine and L-Glutamate + 3-(4-Hydroxyphenyl)pyruvate. L-Tyrosine + 2-Oxoglutarate <=> 3-(4-Hydroxyphenyl)pyruvate + L-Glutamate (R00734, EC 2.6.1.1). Catalysed by aspartate aminotransferase: aspB; aspartate aminotransferase: yhdR.
* 2-Oxoglutarate => Succinyl-CoA. 2 Reduced ferredoxin + Succinyl-CoA + CO2 + 2 H+ <=> 2 Oxidized ferredoxin + 2-Oxoglutarate + CoA (R01197, EC 1.2.7.11, 1.2.7.3). Catalysed by 2-oxoglutarate/2-oxoacid ferredoxin oxidoreductase subunit alpha: korA; 2-oxoglutarate/2-oxoacid ferredoxin oxidoreductase subunit beta: korB; 2-oxoglutarate ferredoxin oxidoreductase subunit delta: korD (RSDT_0858); 2-oxoglutarate ferredoxin oxidoreductase subunit gamma: korC (RSDT_0855).
* 2-Oxoglutarate => Succinyl-CoA. 2-Oxoglutarate + CoA + NAD+ <=> Succinyl-CoA + CO2 + NADH + H+ (R08549, EC 1.2.1.105). Catalysed by dihydrolipoyl dehydrogenase: gcvL.
* 2-Oxoadipate => Glutaryl-CoA. 2-Oxoadipate + CoA + NAD+ <=> Glutaryl-CoA + CO2 + NADH + H+ (R01933, EC 1.2.1.-). Catalysed by dihydrolipoyl dehydrogenase: gcvL.
* 3-Methyl-2-oxobutanoic acid => 2-Methylpropanoyl-CoA. 3-Methyl-2-oxobutanoic acid + CoA + NAD+ <=> 2-Methylpropanoyl-CoA + CO2 + NADH + H+ (R01210, EC 1.2.1.25). Catalysed by dihydrolipoyl dehydrogenase: gcvL.
* 2-Oxobutanoate <=> (S)-2-Aminobutanoate. (S)-2-Aminobutanoate + 2-Oxoglutarate <=> 2-Oxobutanoate + L-Glutamate (R10991, EC 2.6.1.42). Catalysed by branched-chain amino acid aminotransferase: ilvE.
* (S)-3-Methyl-2-oxopentanoic acid => (S)-2-Methylbutanoyl-CoA. (S)-3-Methyl-2-oxopentanoic acid + CoA + NAD+ <=> (S)-2-Methylbutanoyl-CoA + CO2 + NADH + H+ (R03171, EC 1.2.1.25). Catalysed by dihydrolipoyl dehydrogenase: gcvL.
* Oxaloacetate <=> L-Aspartate. L-Aspartate + 2-Oxoglutarate <=> Oxaloacetate + L-Glutamate (R00355, EC 2.6.1.1). Catalysed by aspartate aminotransferase: aspB; aspartate aminotransferase: yhdR.
* alpha-Isopropylmalate => (2R,3S)-3-Isopropylmalate. (2R,3S)-3-Isopropylmalate <=> alpha-Isopropylmalate (R10170, EC 4.2.1.33). Catalysed by 3-isopropylmalate/(R)-2-methylmalate dehydratase large subunit: leuC; 3-isopropylmalate/(R)-2-methylmalate dehydratase small subunit: leuD.
* (2R,3S)-3-Isopropylmalate => 4-Methyl-2-oxopentanoate. (2R,3S)-3-Isopropylmalate + NAD+ <=> 4-Methyl-2-oxopentanoate + CO2 + NADH + H+ (R10052, EC 1.1.1.85). Catalysed by 3-isopropylmalate dehydrogenase: leuB.
* 4-Methyl-2-oxopentanoate <=> L-Leucine. L-Leucine + 2-Oxoglutarate <=> 4-Methyl-2-oxopentanoate + L-Glutamate (R01090, EC 2.6.1.42). Catalysed by branched-chain amino acid aminotransferase: ilvE.
* 4-Methyl-2-oxopentanoate => 3-Methylbutanoyl-CoA. 4-Methyl-2-oxopentanoate + CoA + NAD+ <=> 3-Methylbutanoyl-CoA + CO2 + NADH + H+ (R01651, EC 1.2.1.25). Catalysed by dihydrolipoyl dehydrogenase: gcvL.
* 2-(2'-Methylthio)ethylmalic acid <=> 3-(2'-Methylthio)ethylmalic acid (R08620, EC 4.2.1.170). Catalysed by 3-isopropylmalate/(R)-2-methylmalate dehydratase large subunit: leuC.
* Links 2-Oxo-5-methylthiopentanoic acid and Homomethionine. 2-Oxo-5-methylthiopentanoic acid + L-Amino acid <=> Homomethionine + 2-Oxo acid (R08622, EC 2.6.1.-). Catalysed by branched-chain amino acid aminotransferase: ilvE.
* 2-(3'-Methylthio)propylmalic acid <=> 3-(3'-Methylthio)propylmalic acid (R08624, EC 4.2.1.170). Catalysed by 3-isopropylmalate/(R)-2-methylmalate dehydratase large subunit: leuC.
* Links 2-Oxo-6-methylthiohexanoic acid and Dihomomethionine. 2-Oxo-6-methylthiohexanoic acid + L-Amino acid <=> Dihomomethionine + 2-Oxo acid (R08626, EC 2.6.1.-). Catalysed by branched-chain amino acid aminotransferase: ilvE.
* 2-(4'-Methylthio)butylmalic acid <=> 3-(4'-Methylthio)butylmalic acid (R08628, EC 4.2.1.170). Catalysed by 3-isopropylmalate/(R)-2-methylmalate dehydratase large subunit: leuC.
* 2-(5'-Methylthio)pentylmalic acid <=> 3-(5'-Methylthio)pentylmalic acid (R08634, EC 4.2.1.170). Catalysed by 3-isopropylmalate/(R)-2-methylmalate dehydratase large subunit: leuC.
* 2-(6'-Methylthio)hexylmalic acid <=> 3-(6'-Methylthio)hexylmalic acid (R08641, EC 4.2.1.170). Catalysed by 3-isopropylmalate/(R)-2-methylmalate dehydratase large subunit: leuC.
* 2-(7'-Methylthio)heptylmalic acid <=> 3-(7'-Methylthio)heptylmalic acid (R08645, EC 4.2.1.170). Catalysed by 3-isopropylmalate/(R)-2-methylmalate dehydratase large subunit: leuC.

Modules complete in this genome
* Valine/isoleucine biosynthesis, pyruvate => valine / 2-oxobutanoate => isoleucine (M00019)
* Ornithine biosynthesis, glutamate => ornithine (M00028)
* Citrate cycle, first carbon oxidation, oxaloacetate => 2-oxoglutarate (M00010)
* Leucine biosynthesis, 2-oxoisovalerate => 2-oxoisocaproate (M00432)
* Pyruvate oxidation, pyruvate => acetyl-CoA (M00307)
